One subsystem of Gut microbiome atlas model msp_0567, a genome-scale metabolic model of Firmicutes bacterium CAG:475 (metagenomic species pangenome msp_0567): 7 reactions.
The model file names no subsystems; reactions are grouped by the subsystem or pathway that their identifiers have in BiGG, VMH, KEGG or MetaCyc, so a group may be only a fragment of its pathway.

1. ATP:pyridoxal 5'-phosphotransferase, EC 2.7.1.35
   ATP + Pyridoxal => ADP + Pyridoxal phosphate  (cytosol)

2. ATP:pyridoxal 5'-phosphotransferase, EC 2.7.1.35
   ATP + Pyridoxol => ADP + Pyridoxine phosphate  (cytosol)

3. ATP:pyridoxal 5'-phosphotransferase, EC 2.7.1.35
   ATP + PM => ADP + Pyridoxamine phosphate  (cytosol)

4. O-Phospho-4-hydroxy-L-threonine:2-oxoglutarate aminotransferase, EC 2.6.1.52
   2-Oxoglutarate + 4-(Phosphonooxy)-threonine <=> L-Glutamate + 2-Oxo-3-hydroxy-4-phosphobutanoate  (cytosol)

5. O-Phospho-4-hydroxy-L-threonine phospho-lyase (adding water), EC 4.2.3.1
   H2O + 4-(Phosphonooxy)-threonine => Phosphate + H+ + 4-Hydroxy-L-threonine  (cytosol)

6. NAD-dependent threonine 4-phosphate dehydrogenase, EC 1.1.1.262
   NAD + 4-(Phosphonooxy)-threonine <=> NADH + H+ + 2-Amino-3-oxo-4-phosphonooxybutyrate  (cytosol)

7. rxn05116
   H+ + 2-Amino-3-oxo-4-phosphonooxybutyrate => CO2 + 3-Amino-2-oxopropyl phosphate  (cytosol)

Subsystem: Vitamin B6 metabolism